Cyanoamino acid metabolism in Desulfovibrio aespoeensis (strain ATCC 700646 / DSM 10631 / Aspo-2)
Subsystem of Path2Models BMID000000141226, a genome-scale metabolic model of Desulfovibrio aespoeensis (strain ATCC 700646 / DSM 10631 / Aspo-2). It holds 3 reactions and 13 genes.
The model assigns no subsystems; reactions are grouped by the KEGG pathway of their KEGG reaction, so a group may be only a fragment of its pathway. Arrows are two-way because the pipeline did not curate directions.

reaction | equation | compartment | EC | gene rule | PMID
5,10-Methylenetetrahydrofolate:glycine hydroxymethyltransferase | (6R)-5,10-methylenetetrahydrofolate + H2O + glycine ⇌ L-serine + (6S)-5,6,7,8-tetrahydrofolate | intracellular | 2.1.2.1 | Daes_2793 or Daes_1564 or MetaCyc_GH9Z_2849_MONOMER | -
L-Asparagine amidohydrolase | NH4(+) + L-aspartate(1-) ⇌ L-asparagine zwitterion + H2O | intracellular | 3.5.1.1, 3.5.1.38, 3.5.5.4 | Daes_0653 or Daes_0700 or Daes_0716 or Daes_3309 or MetaCyc_GH9Z_662_MONOMER | -
L-aspartate:ammonia ligase (AMP-forming) | H(+) + diphosphate(3-) + AMP + L-asparagine zwitterion ⇌ NH4(+) + ATP + L-aspartate(1-) | intracellular | 6.3.1.1, 6.3.5.4 | Daes_0653 or Daes_0700 or Daes_0716 or Daes_3309 or MetaCyc_GH9Z_11_MONOMER or MetaCyc_GH9Z_726_MONOMER or MetaCyc_GH9Z_3371_MONOMER or MetaCyc_GH9Z_710_MONOMER or MetaCyc_GH9Z_725_MONOMER | -